AGORA2 Acinetobacter baumannii AB0057: Glutamate metabolism
Organism: Acinetobacter baumannii AB0057
12 reactions and 15 genes.

- D-Glutamate <-> L-glutamate in the cytosol. glutamate racemase (EC 5.1.1.3), encoded by 480119.5.3706.peg or 480119.5.453.peg. MetaNetX MNXR31606.
- 2-Oxoglutarate + L-alanine <-> L-glutamate + Pyruvate in the cytosol. L-Alanine Transaminase (EC 2.6.1.2), encoded by 480119.5.1652.peg. Rhea 19456; KEGG R00258; MetaNetX MNXR95698.
- ATP + L-glutamate + Ammonium -> ADP + L-glutamine + H+ + phosphate in the cytosol. Glutamine Synthetase (EC 6.3.1.2), encoded by 480119.5.2684_18.peg. Rhea 16172; KEGG R00253; MetaNetX MNXR100024.
- L-glutamine + H2O -> L-glutamate + Ammonium in the cytosol. glutaminase (EC 1.4.1.13, 1.4.7.1, 3.5.1.2, 3.5.1.38, 4.3.3.6, 6.3.4.2, 6.3.5.2, 6.3.5.4, 6.3.5.5), encoded by 480119.5.1016.peg. Rhea 15892; KEGG R00256; MetaNetX MNXR100030.
- L-glutamate + H2O + NAD+ -> 2-Oxoglutarate + H+ + NADH + Ammonium in the cytosol. glutamate dehydrogenase (NAD) (EC 1.4.1.4), encoded by 480119.5.3449.peg. MetaNetX MNXR82979.
- 4-Aminobutanoate + 2-Oxoglutarate -> L-glutamate + Succinic semialdehyde in the cytosol. 4-aminobutyrate transaminase (EC 2.6.1.19), encoded by g.1744.peg.2689.
- L-glutamate + H2O + NADP+ <-> 2-Oxoglutarate + H+ + NADPH + Ammonium in the cytosol. glutamate dehydrogenase (NADP) (EC 1.4.1.4), encoded by 480119.5.1084_8.peg or 480119.5.3449.peg. MetaNetX MNXR82980.
- 2 L-glutamate + NADP+ <-> 2-Oxoglutarate + L-glutamine + H+ + NADPH in the cytosol. L-Glutamate:NADP+ oxidoreductase (transaminating) (EC 1.4.1.13), encoded by g.1744.peg.2400 and g.1744.peg.2281. MetaNetX MNXR31609.
- 2-Oxoglutarate + L-glutamine + H+ + NADH -> 2 L-glutamate + NAD+ in the cytosol. glutamate synthase (NADH2) (EC 1.4.1.13), encoded by 480119.5.3498_2.peg or 480119.5.3499_1.peg. MetaNetX MNXR31608.
- 2-Oxoglutarate + L-glutamine + H+ + NADPH -> 2 L-glutamate + NADP+ in the cytosol. glutamate synthase (NADPH) (EC 1.4.1.13), encoded by 480119.5.peg.3498 or 480119.5.peg.3499.
- 1-Pyrroline-5-carboxylate + 2 H2O + NAD+ -> L-glutamate + H+ + NADH in the cytosol. 1-pyrroline-5-carboxylate dehydrogenase (EC 1.5.1.12), encoded by g.1744.peg.963. MetaNetX MNXR69619.
- L-Glutamate 5-semialdehyde + H2O + NAD+ -> L-glutamate + 2 H+ + NADH in the cytosol. 1-pyrroline-5-carboxylate dehydrogenase (EC 1.5.1.12), encoded by g.1744.peg.963. MetaNetX MNXR32297.